One subsystem of model_modified (SysBioChalmers/EnzymeConstrained_humanModels), a genome-scale metabolic model of Homo sapiens: 93 reactions and 66 genes.

reaction | equation | compartment | EC | gene rule | PMID
HMR_0448 | ATP + glycerol → ADP + H+ + sn-glycerol-3-phosphate | mitochondria | 2.7.1.30 | GK5 or GK | 6316940
HMR_0579 | acyl-CoA-CL pool + sn-glycerol-3-phosphate → 1-acylglycerol-3P-CL pool + CoA | mitochondria | 2.3.1.15 | GPAM or GPAT3 or GPAT4 | 12573444, 17170135, 17389595
HMR_0580 | 1-acylglycerol-3P-CL pool + acyl-CoA-CL pool → CoA + phosphatidate-CL pool | mitochondria | 2.3.1.51 | ABHD5 or AGPAT4 or MBOAT2 or AGPAT5 or AGPAT3 or AGPAT2 or MBOAT1 or LCLAT1 or AGPAT1 | 16620771
HMR_0581 | CTP + H+ + phosphatidate-CL pool → CDP-diacylglycerol-CL pool + PPi | mitochondria | 2.7.7.41 | CDS2 or CDS1 | 1330695, 9115637
CDP-Diacylglycerol-Glycerol-3-Phosphate 3-Phosphatidyltransferase | CDP-diacylglycerol-CL pool + sn-glycerol-3-phosphate → CMP + PGP-CL pool | mitochondria | 2.7.8.5 | PGS1 | 10799718, 12531542, 566612
HMR_0584 | H2O + PGP-CL pool → PG-CL pool + Pi | mitochondria | 3.1.3.27 | - | 10799718, 12531542, 566612
CDP-Diacylglycerol:Phosphatidylglycerol 3-Phosphatidyltransferase | CDP-diacylglycerol-CL pool + PG-CL pool → CL pool + CMP | mitochondria | 2.7.8.- | CRLS1 | 10799718, 12531542, 1550861, 566612, 7833797
HMR_0450 | ATP + glycerol → ADP + H+ + sn-glycerol-3-phosphate | cytosol | 2.7.1.30 | GK5 or GK | 15845384, 6316940
HMR_0483 | sn-glycerol-3-phosphate [cytosol] + ubiquinone [mitochondria] → DHAP [cytosol] + ubiquinol [mitochondria] | several | 1.1.5.3 | GPD2 | 11955283, 2115809, 2923620, 3338458, 340460, 8401296, 8549872, 8579375, 9171333, 9244403, 9559543
HMR_0479 | DHAP + H+ + NADH → NAD+ + sn-glycerol-3-phosphate | cytosol | 1.1.1.8 | GPD1L | 17045662, 7772607
HMR_0482 | FAD + sn-glycerol-3-phosphate → DHAP + FADH2 | cytosol | 1.1.5.3 | GPD2 | -
Phosphatidyl-CMP: Glycerophosphate Phosphatidyltransferase | CDP-diacylglycerol-LD-PI pool + sn-glycerol-3-phosphate → CMP + H+ + PGP-CL pool | cytosol | 2.7.8.11 | PGS1 | 10799718
Phosphatidylglycerol Phosphate Phosphatase (Homo Sapiens) | H2O + PGP-CL pool → Pi + PG-CL pool | cytosol | 3.1.3.27 | PTPMT1 | 10799718
Cardiolipin Synthase (Homo Sapiens) | CDP-diacylglycerol-LD-PI pool + PG-CL pool → CL pool + CMP + H+ | cytosol | 2.3.1.21 | CRLS1 | 10799718
HMR_0481 | DHAP + H+ + NADH → NAD+ + sn-glycerol-3-phosphate | peroxisome | 1.1.1.8 | GPD1L | 17045662, 7772607
HMR_0589 | 1-acylglycerol-3P-LD-PC pool + acyl-CoA-LD-PC pool → CoA + phosphatidate-LD-PC pool | cytosol | 2.3.1.51 | ABHD5 or AGPAT4 or MBOAT2 or AGPAT5 or AGPAT3 or AGPAT2 or MBOAT1 or LCLAT1 or AGPAT1 | 16620771
Phosphatidate Phosphatase | H2O + phosphatidate-LD-PC pool → 1,2-diacylglycerol-LD-PC pool + Pi | cytosol | 3.1.3.4 | PLPP1 or LPIN2 or PLPPR2 or LPIN1 or PLPP5 | 8403799, 9370313
Diacylglycerol Cholinephosphotransferase | 1,2-diacylglycerol-LD-PC pool + CDP-choline + H+ → CMP + PC-LD pool | cytosol | 2.7.8.2 | CEPT1 | 3029085, 6295501
HMR_0623 | PC-LD pool + serine → choline + PS-LD pool | cytosol | 2.7.8.29 | PTDSS1 | 10718344, 10600531
HMR_0636 | ATP + choline → ADP + H+ + phosphocholine | cytosol | 2.7.1.32 | CHKB or CHKA | 11964179, 1618328, 199433, 9370318
HMR_0638 | CTP + H+ + phosphocholine → CDP-choline + PPi | cytosol | 2.7.7.15 | PCYT1A | 10480912, 2557076, 8385107, 9593753
HMR_0468 | 1,2-diacylglycerol-bile-PC pool + CDP-choline + H+ → bile-PC pool + CMP | cytosol | 2.7.8.2 | CEPT1 | 3029085, 6295501
HMR_0627 | H+ + PS-LD pool → CO2 + PE-LD pool | cytosol | 4.1.1.65 | PISD | -
HMR_0622 | PE-LD pool + serine → ethanolamine + PS-LD pool | cytosol | 2.7.8.29 | PTDSS2 | 15052332
HMR_0648 | ATP + ethanolamine → ADP + ethanolamine-phosphate + H+ | cytosol | 2.7.1.82 | CHKB or CHKA or ETNK1 | 216713, 9370318
HMR_0651 | CTP + ethanolamine-phosphate + H+ → CDP-ethanolamine + PPi | cytosol | 2.7.7.14 | PCYT2 | 8385107
Ethanolaminephosphotransferase | 1,2-diacylglycerol-LD-PE pool + CDP-ethanolamine → CMP + PE-LD pool | cytosol | 2.7.8.1 | CEPT1 or SELENOI | 17132865
Phospholipase D | H2O + PE-LD pool → ethanolamine + phosphatidate-LD-PE pool | cytosol | 3.1.4.4 | PLD1 or PLD3 or PLD2 | 1869526
Phosphatidate Phosphatase | H2O + phosphatidate-LD-PE pool → 1,2-diacylglycerol-LD-PE pool + Pi | cytosol | 3.1.3.4 | PLPP1 or LPIN2 or PLPPR2 or LPIN1 or PLPP5 | 8403799, 9370313
HMR_0643 | H2O + PE-LD pool → 1-acyl-PE pool + fatty acid-LD-PE pool | cytosol | 3.1.1.4 | PLA2G4C or PLA2G12A or JMJD7-PLA2G4B or PLAAT3 or PLA2G6 or PLA2G4B | -
HMR_0644 | 1-acyl-PE pool + acyl-CoA-LD-PE pool → CoA + PE-LD pool | cytosol | 2.3.1.23 | LPCAT3 or LPCAT1 or LPCAT4 | -
S-Adenosyl-L-Methionine:Phosphatidylethanolamine N-Methyltransferase | PE-LD pool + SAM → PE-NME-LD pool + SAH | cytosol | 2.1.1.17 | PEMT | -
S-Adenosyl-L-Methionine:Phosphatidyl-N-Methylethanolamine N-Methyltransferase | PE-NME-LD pool + SAM → H+ + PPE-NME2-LD pool + SAH | cytosol | 2.1.1.17 | PEMT | 12431977
S-Adenosyl-L-Methionine:Phosphatidyl-N-Dimethylethanolamine N-Methyltransferase | H+ + PPE-NME2-LD pool + SAM → PC-LD pool + SAH | cytosol | 2.1.1.17 | PEMT | 12431977
Phospholipase D | H2O + PC-LD pool → choline + phosphatidate-LD-PC pool | cytosol | 3.1.4.4 | PLD1 or PLD3 or PLD2 | 10425394, 10818442, 1869526
HMR_0630 | H2O + PC-LD pool → 2-lysolecithin pool + fatty acid-LD-PC pool | cytosol | 3.1.1.4 | PLA2G4C or PLA2G12A or JMJD7-PLA2G4B or PLAAT3 or PLA2G6 or PLA2G4B | 11275266, 14744027, 7356635
HMR_0632 | 2-lysolecithin pool + acyl-CoA-LD-PC pool → CoA + PC-LD pool | cytosol | 2.3.1.23 | LPCAT3 or LPCAT1 or LPCAT4 | -
Phosphatidylcholine:Sterol O-Acyltransferase | cholesterol + PC-LD pool → 2-lysolecithin pool + cholesterol-ester pool | cytosol | 2.3.1.43 | LCAT | 4335615, 4340992, 9829992
HMR_0633 | 2-lysolecithin pool + H2O → fatty acid-LD-PC pool + sn-glycerol-3-PC | cytosol | 3.1.1.5 | LYPLA2 or PNPLA6 or PLA2G15 or LYPLA1 or PNPLA8 | -
HMR_0635 | H2O + sn-glycerol-3-PC → choline + H+ + sn-glycerol-3-phosphate | cytosol | 3.1.4.2 | GPCPD1 | -
Glycerophosphocholine Phosphodiesterase | H2O + sn-glycerol-3-PC → choline + H+ + Glycerol 2-Phosphate | cytosol | 3.1.4.2 | GPCPD1 | 182119, 3829393
HMR_0645 | 1-acyl-PE pool + H+ + H2O → fatty acid-LD-PE pool + sn-glycerol-3-PE | cytosol | 3.1.1.5 | LYPLA2 or PNPLA6 or PLA2G15 or LYPLA1 or PNPLA8 | -
HMR_0646 | H2O + sn-glycerol-3-PE → ethanolamine + H+ + sn-glycerol-3-phosphate | cytosol | 3.1.4.2 | GPCPD1 | -
HMR_0615 | 1,2-diacylglycerol-LD-PS pool + CDP-ethanolamine → CMP + H+ + PE-PS-LD pool | cytosol | 2.7.8.1 | CEPT1 or SELENOI | 17132865
HMR_0616 | CO2 + PE-PS-LD pool → PS-LD pool | cytosol | 4.1.1.65 | PISD | 15052332, 6859873, 9211308
HMR_0660 | H2O + PS-LD pool → phosphatidate-LD-PS pool + serine | cytosol | 3.1.4.4 | PLD1 or PLD3 or PLD2 | 11182251
HMR_0599 | H2O + phosphatidate-LD-PS pool → 1,2-diacylglycerol-LD-PS pool + Pi | cytosol | 3.1.3.4 | PLPP1 or LPIN2 or PLPPR2 or LPIN1 or PLPP5 | 8403799, 9370313
HMR_0590 | 1-acylglycerol-3P-LD-PE pool + acyl-CoA-LD-PE pool → CoA + phosphatidate-LD-PE pool | cytosol | 2.3.1.51 | ABHD5 or AGPAT4 or MBOAT2 or AGPAT5 or AGPAT3 or AGPAT2 or MBOAT1 or LCLAT1 or AGPAT1 | 16620771
HMR_0591 | 1-acylglycerol-3P-LD-PS pool + acyl-CoA-LD-PS pool → CoA + phosphatidate-LD-PS pool | cytosol | 2.3.1.51 | ABHD5 or AGPAT4 or MBOAT2 or AGPAT5 or AGPAT3 or AGPAT2 or MBOAT1 or LCLAT1 or AGPAT1 | 16620771
HMR_0592 | 1-acylglycerol-3P-LD-PI pool + acyl-CoA-LD-PI pool → CoA + phosphatidate-LD-PI pool | cytosol | 2.3.1.51 | ABHD5 or AGPAT4 or MBOAT2 or AGPAT5 or AGPAT3 or AGPAT2 or MBOAT1 or LCLAT1 or AGPAT1 | 16620771
HMR_0600 | H2O + phosphatidate-LD-PI pool → 1,2-diacylglycerol-LD-PI pool + Pi | cytosol | 3.1.3.4 | PLPP1 or LPIN2 or PLPPR2 or LPIN1 or PLPP5 | 8403799, 9370313
HMR_0607 | CDP-diacylglycerol-LD-PI pool + PPi ⇌ CTP + phosphatidate-LD-PI pool | cytosol | 2.7.7.41 | CDS2 or CDS1 | 1330695, 9370329
1-Acylglycerol-3-Phosphate O-Acyltransferase | 1-acylglycerol-3P-LD-SM pool + acyl-CoA-LD-SM pool → CoA + phosphatidate-LD-SM pool | cytosol | 2.3.1.51 | ABHD5 or AGPAT4 or MBOAT2 or AGPAT5 or AGPAT3 or AGPAT2 or MBOAT1 or LCLAT1 or AGPAT1 | 16620771
Phosphatidate Phosphatase | H2O + phosphatidate-LD-SM pool → 1,2-diacylglycerol-LD-SM pool + Pi | cytosol | 3.1.3.4 | PLPP1 or LPIN2 or PLPPR2 or LPIN1 or PLPP5 | 8403799, 9370313
HMR_0594 | 1-acylglycerol-3P-bile-PC pool + acyl-CoA-bile-PC pool → CoA + phosphatidate-bile-PC pool | cytosol | 2.3.1.51 | ABHD5 or AGPAT4 or MBOAT2 or AGPAT5 or AGPAT3 or AGPAT2 or MBOAT1 or LCLAT1 or AGPAT1 | 16620771
HMR_0602 | H2O + phosphatidate-bile-PC pool → 1,2-diacylglycerol-bile-PC pool + Pi | cytosol | 3.1.3.4 | PLPP1 or LPIN2 or PLPPR2 or LPIN1 or PLPP5 | 15258914, 17463059
HMR_0610 | CDP-diacylglycerol-LD-PI pool + inositol → CMP + H+ + PI pool | cytosol | 2.7.8.11 | CDIPT | 9370331
Formation of 1-Palmitoylglycerophosphoinositol by Phospholipase A2 | H2O + PI pool → H+ + R Total 2 Position + 1-Palmitoylglycerophosphoinositol | cytosol | 3.1.1.4 | PLA2G12A or PLA2G6 or PLA2G4B | 1464738
Formation of 1-Arachidonoylglycerophosphoinositol by Phospholipase A2 | H2O + PI pool → H+ + R Total 2 Position + 1-Arachidonoylglycerophosphoinositol | cytosol | 3.1.1.4 | PLA2G12A or PLA2G6 or PLA2G4B | 1464738
HMR_0613 | CDP-diacylglycerol-LD-PI pool + inositol → CMP + H+ + PI pool | endoplasmic reticulum | 2.7.8.11 | CDIPT | 9370331
Acetylcholinesterase | acetylcholine + H2O → acetate + choline + H+ | cytosol | 3.1.1.7, 3.1.1.8 | BCHE | -
HMR_7591 | 1-acylglycerol-3P-LD-TG1 pool + NADP+ ⇌ acylglycerone-phosphate + H+ + NADPH | cytosol | 1.1.1.2 | AKR1A1 | 7669785
HMR_7594 | acylglycerone-phosphate + hexadecanol → alkyl-glycerone-3-phosphate + palmitate | peroxisome | 2.5.1.26 | AGPS | -
HMR_7597 | alkyl-glycerone-3-phosphate + fatty acid-LD-TG2 pool → 2-acyl-1-alkyl-sn-glycero-3-phosphate + H2O | cytosol | - | - | -
HMR_7601 | 1-alkyl-2-acylglycerophosphoethanolamine + H+ + NADPH + O2 → 2 H2O + NADP+ + O-1-alk-1-enyl-2-acyl-sn-glycero-3-phosphoethanolamine | cytosol | 1.14.99.19 | - | -
ATP:Glycerone Phosphotransferase | ATP + glycerone → ADP + DHAP + H+ | extracellular | 2.7.1.29 | TKFC | -
HMR_8421 | acetylcholine + H2O → acetate + choline + H+ | extracellular | 3.1.1.7, 3.1.1.8 | BCHE | -
HMR_8523 | H2O + PC-LD pool → choline + phosphatidate-LD-PC pool | Golgi apparatus | 3.1.4.4 | PLD1 or PLD3 or PLD2 | -
Diacylglycerol Phosphate Kinase (Homo Sapiens) | 1,2-diacylglycerol-LD-TAG pool + ATP ⇌ ADP + H+ + phosphatidate-LD-TAG pool | nucleus | 2.7.1.107 | DGKZ | -
Phosphatidylethanolamine N-Methyltransferase | PE-LD pool + 3 SAM → 3 H+ + PC-LD pool + 3 SAH | endoplasmic reticulum | 2.1.1.17 | PEMT | 9989271
HMR_8525 | H2O + PC-LD pool → choline + phosphatidate-LD-PC pool | endoplasmic reticulum | 3.1.4.4 | PLD1 or PLD3 or PLD2 | -
Phosphatidylserine Decarboxylase | H+ + PS-LD pool → CO2 + PE-LD pool | mitochondria | 4.1.1.65 | PISD | 15052331, 9370338
Phosphatidylethanolamine N-Methyltransferase | PE-LD pool + 3 SAM → 3 H+ + 3 SAH + PC-LD pool | mitochondria | 2.1.1.17 | PEMT | 9989271
Choline Phosphatase | H2O + PC-LD pool → choline + H+ + phosphatidate-LD-TAG pool | mitochondria | 3.1.4.4 | PLD1 | 11481335, 8530346
Alcohol Dehydrogenase (NADP+) | alkyl-glycerone-3-phosphate + H+ + NADPH → NADP+ + 1-Alkyl-Sn-Glycerol 3-Phosphate | cytosol | 1.1.1.2 | AKR1A1 | 3615425
Formation of O-Arachidonoyl Ethanolamine | H2O + 1-Arachidonoyl-Sn-Glycero-3-Phosphoethanolamine → H+ + phosphatidate-LD-TAG pool + O-Arachidonoyl Ethanolamine | extracellular | 3.1.2.2 | PLD1 or PLD2 | 19126434
Formation of C12:0-Ethanolamide | H2O + 1-Didecanoylglycerophosphoethanolamine (C12:0 Pe) → phosphatidate-LD-TAG pool + C12:0-Ethanolamide, Didecanoyl Ethanolamide | extracellular | - | PLD1 or PLD2 | 19126434
Formation of Dihomo-Gamma-Linolenoyl Ethanolamide | H2O + 1-Dihomo-Linolenoylglycerophosphoethanolamine (20:3, Delta 8, 11, 14) → phosphatidate-LD-TAG pool + Dihomo-Gamma-Linolenoyl Ethanolamide | extracellular | - | PLD1 or PLD2 | 19126434
Formation of Docosahexaenoyl Ethanolamide | H2O + 1-Docosahexenoylglyceroethanolamine (Delta 4, 7, 10, 13, 16, 19), Lpe (22:6) → phosphatidate-LD-TAG pool + Docosahexaenoyl Ethanolamide | extracellular | - | PLD1 or PLD2 | 19126434
Formation of Docosatetraenoyl Ethanolamide (22:4, Delta 7, 10, 13, 16) | H2O + 1-Docosatetraenoyglycerophosphoethanolamine (22:4, Delta 7, 10, 13, 16) → phosphatidate-LD-TAG pool + Docosatetraenoyl Ethanolamide (22:4, Delta 7, 10, 13, 16) | extracellular | - | PLD1 or PLD2 | 19126434
Formation of Heptadecanoyl Thanolamide (C17:0) | H2O + 1-Pentadecanoylglycerophosphoethanolamine (C15:0 Pe) → phosphatidate-LD-TAG pool + Heptadecanoyl Thanolamide (C17:0) | extracellular | - | PLD1 or PLD2 | 19126434
Formation of C16:1-Ethanolamide | H2O + 1-Hexadecenoylglycerophosphoethanolamine (C16:1 Pe, Delta 9) → phosphatidate-LD-TAG pool + Hexadecenoyl Ethanolamide, C16:1-Ethanolamide (Delta 9) | extracellular | - | PLD1 or PLD2 | 19126434
Formation of Oleoyl Ethanolamide | H2O + 1-Oleoylglycerophosphoethanolamine (Delta 9) → phosphatidate-LD-TAG pool + Oleoyl Ethanolamide | extracellular | - | PLD1 or PLD2 | 19126434
Formation of Linoleoyl Ethanolamide | H2O + 1-Linoleoylglycerophosphoethanolamine (Delta 9,12) → phosphatidate-LD-TAG pool + Linoleoyl Ethanolamide | extracellular | - | PLD1 or PLD2 | 19126434
Formation of Pentadecanoyl Thanolamide (C15:0) | H2O + 1-Pentadecanoylglycerophosphoethanolamine (C15:0 Pe) → phosphatidate-LD-TAG pool + Pentadecanoyl Thanolamide (C15:0) | extracellular | - | PLD1 or PLD2 | 19126434
Formation of Palmitoylethanolamide | H2O + 1-Palmitoylglycerophosphoethanolamine → phosphatidate-LD-TAG pool + Palmitoylethanolamide | extracellular | - | PLD1 or PLD2 | 19126434
Formation of Stearoyl Ethanolamide | H2O + 1-Stearoylglycerophosphoethanolamine → phosphatidate-LD-TAG pool + Stearoyl Ethanolamide | extracellular | - | PLD1 or PLD2 | 19126434
Formation of C14:0-Ethanolamide | H2O + 1-Didecanoylglycerophosphoethanolamine (C12:0 Pe) → phosphatidate-LD-TAG pool + C14:0-Ethanolamide, Tetradecanoyl Ethanolamide | extracellular | - | PLD1 or PLD2 | 19126434
Formation of C13:0-Ethanolamide | H2O + 1-Tridecanoylglycerophosphoethanolamine (C13:0 Pe) → phosphatidate-LD-TAG pool + Tridecanoyl Thanolamide (C13:0) | extracellular | - | PLD1 or PLD2 | 19126434
HMR_7611 | 2-acetyl-1-alkyl-sn-glycero-3-phosphocholine + H2O → 1-organyl-2-lyso-sn-glycero-3-phosphocholine + acetate + H+ | cytosol | 3.1.1.47 | PAFAH1B1 or PAFAH1B3 or PAFAH2 or PAFAH1B2 | -
HMR_7613 | 1-organyl-2-lyso-sn-glycero-3-phosphocholine + acetyl-CoA → 2-acetyl-1-alkyl-sn-glycero-3-phosphocholine + CoA | cytosol | 2.3.1.67 | LPCAT1 | -
HMR_8518 | 2-acetyl-1-alkyl-sn-glycero-3-phosphocholine + H2O → 1-alkyl-2-lysoglycerol-3-phosphocholine + acetate + H+ | cytosol | 3.1.1.47 | PAFAH1B1 or PAFAH1B3 or PAFAH2 or PAFAH1B2 | -
HMR_8521 | 1-alkyl-2-lysoglycerol-3-phosphocholine + acetyl-CoA → 2-acetyl-1-alkyl-sn-glycero-3-phosphocholine + CoA | cytosol | - | LPCAT1 or LPCAT4 | -

Genes: GK5, GK, CEPT1, GPD1L, GPD2, GPAM, GPAT3, GPAT4, ABHD5, AGPAT4, MBOAT2, AGPAT5, AGPAT3, AGPAT2, MBOAT1, LCLAT1, AGPAT1, CDS2, CDS1, PGS1, CRLS1, PLPP1, LPIN2, PLPPR2, LPIN1, PLPP5, CDIPT, SELENOI, PISD, PTDSS2, PTDSS1, PLD1, PLD3, PLD2, PLA2G4C, PLA2G12A, JMJD7-PLA2G4B, PLAAT3, PLA2G6, PLA2G4B, LPCAT3, LPCAT1, LPCAT4, LYPLA2, PNPLA6, PLA2G15, LYPLA1, PNPLA8, LCAT, GPCPD1, CHKB, CHKA, PCYT1A, BCHE, ETNK1, PCYT2, PEMT, AKR1A1, AGPS, PAFAH1B1, PAFAH1B3, PAFAH2, PAFAH1B2, TKFC, DGKZ, PTPMT1

Subsystem: Glycerophospholipid metabolism